De Novo Triacylglycerol Biosynthesis TG(18:3(6Z,9Z,12Z)/22:5(7Z,10Z,13Z,16Z,19Z)/24:0) (SMP0067063, PW068073)

Organism: Mus musculus
Category: Metabolite Pathway / Metabolic

Summary
A triglyceride (TG, triacylglycerol, TAG, or triacylglyceride) is an ester derived from glycerol and three fatty acids. Triglycerides are the main constituents of body fat in humans and other animals, as well as vegetable fat. They are also present in the blood to enable the bidirectional transference of adipose fat and blood glucose from the liver, and are a major component of human skin oils (Wikipedia). De novo biosynthesis of triglycerides is also known as the phosphatidic acid pathway, and it is mainly associated with the liver and adipose tissue. All membrane-localized enzymes are coloured dark green in the image. First, dihydroxyacetone phosphate (or glycerone phosphate) from glycolysis is used by the cytosolic enzyme glycerol-3-phosphate dehydrogenase [NAD(+)] to synthesize sn-glycerol 3-phosphate. Second, the mitochondrial outer membrane enzyme glycerol-3-phosphate acyltransferase esterifies an acyl-group to the sn-1 position of sn-glycerol 3-phosphate to form 1-acyl-sn-glycerol 3-phosphate (lysophosphatidic acid or LPA). The next three steps are localized to the endoplasmic reticulum membrane. The enzyme 1-acyl-sn-glycerol-3-phosphate acyltransferase converts LPA into phosphatidic acid (1,2-diacyl-sn-glycerol 3-phosphate) by esterifying an acyl-group to the sn-2 position of the glycerol backbone. Next, magnesium-dependent phosphatidate phosphatase catalyzes the conversion of phosphatidic acid into diacylglycerol. Last, the enzyme diacylglycerol O-acyltransferase synthesizes triacylglycerol from diacylglycerol and a fatty acyl-CoA.

Proteins
Diacylglycerol O-acyltransferase 1 (Dgat1, Q9Z2A7); Glycerol-3-phosphate acyltransferase 1, mitochondrial (Gpam, Q61586); Phosphatidate phosphatase LPIN1 (Lpin1, Q91ZP3); 1-acyl-sn-glycerol-3-phosphate acyltransferase beta (Agpat2, Q8K3K7); Glycerol-3-phosphate dehydrogenase [NAD(+)], cytoplasmic (Gpd1, P13707)

Metabolites
Clupanodonoyl-CoA; Coenzyme A; DG(18:3(6Z,9Z,12Z)/22:5(7Z,10Z,13Z,16Z,19Z)/0:0); Dihydroxyacetone phosphate; Glycerol 3-phosphate; Hydrogen Ion; LPA(18:3(6Z,9Z,12Z)/0:0); NAD; NADH; PA(18:3(6Z,9Z,12Z)/22:5(7Z,10Z,13Z,16Z,19Z)); Phosphate; TG(18:3(6Z,9Z,12Z)/22:5(7Z,10Z,13Z,16Z,19Z)/24:0); Tetracosanoyl-CoA; Water; gamma-Linolenoyl-CoA

Reactions and transport
1. NADH + Dihydroxyacetone phosphate + Hydrogen Ion => NAD + Glycerol 3-phosphate; catalyst: Glycerol-3-phosphate dehydrogenase [NAD(+)], cytoplasmic (Gpd1)
2. gamma-Linolenoyl-CoA + Glycerol 3-phosphate => Coenzyme A + LPA(18:3(6Z,9Z,12Z)/0:0); catalyst: Glycerol-3-phosphate acyltransferase 1, mitochondrial (Gpam)
3. Transport: LPA(18:3(6Z,9Z,12Z)/0:0) [Mitochondrial Outer Membrane] => LPA(18:3(6Z,9Z,12Z)/0:0) [Endoplasmic Reticulum Membrane]
4. Clupanodonoyl-CoA + LPA(18:3(6Z,9Z,12Z)/0:0) => Coenzyme A + PA(18:3(6Z,9Z,12Z)/22:5(7Z,10Z,13Z,16Z,19Z)); catalyst: 1-acyl-sn-glycerol-3-phosphate acyltransferase beta (Agpat2)
5. Water + PA(18:3(6Z,9Z,12Z)/22:5(7Z,10Z,13Z,16Z,19Z)) => DG(18:3(6Z,9Z,12Z)/22:5(7Z,10Z,13Z,16Z,19Z)/0:0) + Phosphate; catalyst: Phosphatidate phosphatase LPIN1 (Lpin1)
6. Tetracosanoyl-CoA + DG(18:3(6Z,9Z,12Z)/22:5(7Z,10Z,13Z,16Z,19Z)/0:0) => Coenzyme A + TG(18:3(6Z,9Z,12Z)/22:5(7Z,10Z,13Z,16Z,19Z)/24:0); catalyst: Diacylglycerol O-acyltransferase 1 (Dgat1)

Linked pathways
Glycolysis via Dihydroxyacetone phosphate

References
PMID 8944226, PMID 3027100, PMID 3755721, PMID 3015943, PMID 11792863, PMID 11138012, PMID 16141072